Methylglyoxal Metabolism in Escherichia coli str. K-12 substr. MG1655
Subsystem of REL (aakashsur/AG3C), a genome-scale metabolic model of Escherichia coli str. K-12 substr. MG1655. It holds 8 reactions and 8 genes.

- H2O + O2 + Aminoacetone -> Methylglyoxal + Ammonium + Hydrogen peroxide in the cytosol. Aminoacetone:oxygen oxidoreductase(deaminating)(flavin-containing) (EC 1.4.3.21, 1.4.3.4, 1.4.3.6), no gene assigned.
- NADPH + H+ + Methylglyoxal -> NADP+ + Acetol in the cytosol. aldose reductase (methylglyoxal) (EC 1.1.1, 1.1.1.-), encoded by (gpr [b3001]) or (dkgA [b3012]) or (yeaE [b1781]) or (dkgB [b0207]).
- H2O + Methylglyoxal -> H+ + D-Lactate in the cytosol. glyoxalase III (EC 4.2.1.130), no gene assigned.
- H+ + NADH + Methylglyoxal -> D-Lactaldehyde + NAD+ in the cytosol. D-Lactaldehyde:NAD+ 1-oxidoreductase (EC 1.1.1.78, 1.1.1.79), encoded by gldA [b3945].
- H+ + NADH + D-Lactaldehyde <-> (R)-Propane-1,2-diol + NAD+ in the cytosol. lacaldehyde reductase (R-propane-1,2-diol forming) (EC 1.1.1.77), no gene assigned.
- Methylglyoxal + Reduced glutathione -> (R)-S-Lactoylglutathione in the cytosol. lactoylglutathione lyase (EC 4.4.1.5), encoded by gloA [b1651].
- H2O + (R)-S-Lactoylglutathione -> D-Lactate + H+ + Reduced glutathione in the cytosol. hydroxyacylglutathione hydrolase (EC 3.1.2.6), encoded by gloB [b0212].
- Dihydroxyacetone phosphate -> Phosphate + Methylglyoxal in the cytosol. methylglyoxal synthase (EC 4.2.3.3), encoded by mgsA [b0963].

Genes: gpr, dkgA, yeaE, dkgB, gloB, gldA, gloA, mgsA